One subsystem of model (O2U/Lepto-Gluc-Metab), a genome-scale metabolic model of an organism or community that the file does not name: 5 reactions and 6 genes.
The model file names no subsystems; reactions are grouped by the subsystem or pathway that their identifiers have in BiGG, VMH, KEGG or MetaCyc, so a group may be only a fragment of its pathway.
Gene identifiers with a prefix, such as lbj:LBJ_0491, appear to be sequence matches in KEGG and can belong to other species.

1. ATP:pantothenate 4'-phosphotransferase, EC 2.7.1.33
   PAN + ATP => ADP + H+ + 4-phosphopantothenate  (cytosol)
   Genes: lbj:LBJ_0491

2. (R)-4'-Phosphopantothenate:L-Cysteine Ligase, EC 6.3.2.5
   4-phosphopantothenate + CTP + L-Cysteine => (R)-4'-Phosphopantothenoyl-L-cysteine + PPi + CMP + 2 H+  (cytosol)
   Genes: lbj:LBJ_0391

3. N-[(R)-4'-Phosphopantothenoyl]-L-cysteine carboxy-lyase, EC 4.1.1.36
   (R)-4'-Phosphopantothenoyl-L-cysteine + H+ => CO2 + Phosphopantetheine  (cytosol)
   Genes: lbj:LBJ_0392

4. Dephospho-CoA nucleotidohydrolase, EC 3.6.1.9
   Phosphopantetheine + AMP + 2 H+ => H2O + Dephospho-CoA  (cytosol)
   Genes: bsun:A4G13_10170

5. Dephospho-Coa Kinase, EC 2.7.1.24
   Dephospho-CoA + ATP => ADP + CoA + H+  (cytosol)
   Genes: amo:Anamo_1411 or lmay:DPV73_08980

Subsystem: Pantothenate and CoA biosynthesis